A KEGG organism pathway
Organism: Staphylococcus aureus subsp. aureus MW2 (CA-MRSA) (Prokaryotes > Bacteria > Bacilli > Staphylococcus)
The steps and any description are KEGG's general ones. This genome's genes are matched to them by orthology.

Reactions:
  D-Fructose 6-phosphate <=> D-Mannose 6-phosphate. D-Mannose 6-phosphate <=> D-Fructose 6-phosphate (R00772, EC 5.3.1.8). Catalysed by mannose-6-phosphate isomerase: ORFID:MW2067 (MW2067), pmi (MW2563).
  D-Fructose => D-Fructose 6-phosphate. ATP + D-Fructose <=> ADP + D-Fructose 6-phosphate (R00760, EC 2.7.1.4). Catalysed by fructokinase: ORFID:MW1964 (MW1964).
  D-Fructose 6-phosphate => D-Fructose 1,6-bisphosphate. ATP + D-Fructose 6-phosphate <=> ADP + D-Fructose 1,6-bisphosphate (R00756, EC 2.7.1.11). Catalysed by 6-phosphofructokinase 1: pfk (MW1642).
  D-Fructose 1,6-bisphosphate => D-Fructose 6-phosphate. D-Fructose 1,6-bisphosphate + H2O <=> D-Fructose 6-phosphate + Orthophosphate (R00762, EC 3.1.3.11). Catalysed by fructose-1,6-bisphosphatase III: fbp (MW2435).
  D-Fructose 1,6-bisphosphate <=> D-Glyceraldehyde 3-phosphate. D-Fructose 1,6-bisphosphate <=> Glycerone phosphate + D-Glyceraldehyde 3-phosphate (R01068, EC 4.1.2.13). Catalysed by fructose-bisphosphate aldolase, class I: ORFID:MW2525 (MW2525); fructose-bisphosphate aldolase, class II: fbaA (MW2049).
  D-Glyceraldehyde 3-phosphate <=> Glycerone phosphate (R01015, EC 5.3.1.1). Catalysed by triosephosphate isomerase (TIM): tpi (MW0736).
  D-Fructose 1-phosphate <=> Glycerone phosphate + D-Glyceraldehyde (R02568, EC 4.1.2.13). Catalysed by fructose-bisphosphate aldolase, class I: ORFID:MW2525; fructose-bisphosphate aldolase, class II: fbaA.
  D-Fructose 1-phosphate => D-Fructose 1,6-bisphosphate. ATP + D-Fructose 1-phosphate <=> ADP + D-Fructose 1,6-bisphosphate (R13203, EC 2.7.1.56). Catalysed by 1-phosphofructokinase: fruB (MW0661).
  D-Fructose => D-Fructose 1-phosphate. Protein N(pi)-phospho-L-histidine + D-Fructose <=> Protein histidine + D-Fructose 1-phosphate (R03232, EC 2.7.1.202). Catalysed by fructose PTS system EIIA component: fruA (MW0662), ORFID:MW2562 (MW2562).
  D-Mannose => D-Mannose 6-phosphate. Protein N(pi)-phospho-L-histidine + D-Mannose <=> Protein histidine + D-Mannose 6-phosphate (R02630, EC 2.7.1.191). Catalysed by mannose PTS system EIIBCA component: ORFID:MW2562.
  D-Sorbitol <=> D-Fructose. D-Sorbitol + NAD+ <=> D-Fructose + NADH + H+ (R00875, EC 1.1.1.14). Catalysed by L-iditol 2-dehydrogenase: MW0224, ORFID:MW0226 (MW0226).
  D-Mannitol 1-phosphate <=> D-Fructose 6-phosphate. D-Mannitol 1-phosphate + NAD+ <=> D-Fructose 6-phosphate + NADH + H+ (R00758, EC 1.1.1.17). Catalysed by mannitol-1-phosphate 5-dehydrogenase: mtlD (MW2085).
  Mannitol => D-Mannitol 1-phosphate. Protein N(pi)-phospho-L-histidine + Mannitol <=> Protein histidine + D-Mannitol 1-phosphate (R02704, EC 2.7.1.197). Catalysed by mannitol PTS system EIIA component: mtlA (MW2084); mannitol PTS system EIICBA or EIICB component: mtlF (MW2082).

This pathway is Fructose and mannose metabolism - Staphylococcus aureus subsp. aureus MW2 (CA-MRSA).
KEGG pathway sam00051
Class: Metabolism > Carbohydrate metabolism
